iCBI665 (EarthToMooney/scRBA): Galactose metabolism
Organism: an organism or community that the file does not name
3 reactions and 3 genes.
The model file names no subsystems; reactions are grouped by the subsystem or pathway that their identifiers have in BiGG, VMH, KEGG or MetaCyc, so a group may be only a fragment of its pathway.

- UTP + Glucose 1 phosphate ⇌ PPi + UDP glucose in the cytosol_0. UTP-glucose-1-phosphate uridylyltransferase (EC 2.7.7.9), encoded by CLO1313_RS14460_CDS_1 [CLO1313_RS14460].
- UTP + D Tagatose 6 phosphate → H plus + UDP + D Tagatose 1 6 biphosphate in the cytosol_0. Phosphofructokinase (tagatose, UTP) (EC 2.7.1.11), encoded by CLO1313_RS05090_CDS_1 [CLO1313_RS05090] or CLO1313_RS09485_CDS_1 [CLO1313_RS09485].
- ITP + D Tagatose 6 phosphate → H plus + IDP + D Tagatose 1 6 biphosphate in the cytosol_0. Phosphofructokinase (tagatose, ITP) (EC 2.7.1.11), encoded by CLO1313_RS05090_CDS_1 [CLO1313_RS05090] or CLO1313_RS09485_CDS_1 [CLO1313_RS09485].

Genes: CLO1313_RS14460_CDS_1, CLO1313_RS05090_CDS_1, CLO1313_RS09485_CDS_1